Pathway: Metabolic pathways - Pseudomonas asgharzadehiana (part 7 of 10)
KEGG pathway pasg01100
Organism: Pseudomonas asgharzadehiana (Prokaryotes > Bacteria > other Gammaproteobacteria > Pseudomonas)
Genes are placed on KEGG's reference pathway by orthology. The organism may not use every step.

[Further reactions]
CDP-4-dehydro-6-deoxy-D-glucose <=> CDP-4-dehydro-3,6-dideoxy-D-glucose. CDP-4-dehydro-3,6-dideoxy-D-glucose + NAD+ + H2O <=> CDP-4-dehydro-6-deoxy-D-glucose + NADH + H+ (R03391, EC 1.17.1.1). Catalysed by CDP-4-dehydro-6-deoxyglucose reductase, E3: KSS96_27565.
CDP-4-dehydro-6-deoxy-D-glucose <=> CDP-4-dehydro-3,6-dideoxy-D-glucose. CDP-4-dehydro-3,6-dideoxy-D-glucose + NADP+ + H2O <=> CDP-4-dehydro-6-deoxy-D-glucose + NADPH + H+ (R03392, EC 1.17.1.1). Catalysed by CDP-4-dehydro-6-deoxyglucose reductase, E3: KSS96_27565.
1D-myo-Inositol 3-phosphate <=> myo-Inositol. 1D-myo-Inositol 3-phosphate + H2O <=> myo-Inositol + Orthophosphate (R01187, EC 3.1.3.25). Catalysed by myo-inositol-1(or 4)-monophosphatase: KSS96_23570.
L-Arginine <=> Agmatine. L-Arginine <=> Agmatine + CO2 (R00566, EC 4.1.1.19). Catalysed by arginine decarboxylase: KSS96_16420; arginine decarboxylase: speA (KSS96_04015).
gamma-L-Glutamylputrescine <=> gamma-Glutamyl-gamma-aminobutyraldehyde. gamma-L-Glutamylputrescine + H2O + Oxygen <=> gamma-Glutamyl-gamma-aminobutyraldehyde + Ammonia + Hydrogen peroxide (R07415, EC 1.4.3.-). Catalysed by gamma-glutamylputrescine oxidase: KSS96_00055, KSS96_11930, KSS96_19220.
(S)-Malate <=> Pyruvate + CO2. (S)-Malate + NADP+ <=> Pyruvate + CO2 + NADPH + H+ (R00216, EC 1.1.1.40). Catalysed by malate dehydrogenase (oxaloacetate-decarboxylating)(NADP+): KSS96_02980.
sn-Glycerol 3-phosphate <=> 1-Acyl-sn-glycerol 3-phosphate. sn-Glycerol 3-phosphate + Acyl-CoA <=> 1-Acyl-sn-glycerol 3-phosphate + CoA (R00851, EC 2.3.1.15). Catalysed by glycerol-3-phosphate O-acyltransferase: plsB (KSS96_07080).
1-Acyl-sn-glycerol 3-phosphate <=> Phosphatidate. Phosphatidate + CoA <=> 1-Acyl-sn-glycerol 3-phosphate + Acyl-CoA (R02241, EC 2.3.1.51). Catalysed by 1-acyl-sn-glycerol-3-phosphate acyltransferase: KSS96_00920, KSS96_21525.
(S)-1-Pyrroline-5-carboxylate <=> L-Proline. L-Proline + NAD+ <=> (S)-1-Pyrroline-5-carboxylate + NADH + H+ (R01248, EC 1.5.1.2). Catalysed by pyrroline-5-carboxylate reductase: KSS96_26960.
N6-Hydroxy-L-lysine <=> N6-Acetyl-N6-hydroxy-L-lysine. Acetyl-CoA + N6-Hydroxy-L-lysine <=> CoA + N6-Acetyl-N6-hydroxy-L-lysine (R03168, EC 2.3.1.102). Catalysed by acetyl CoA:N6-hydroxylysine acetyl transferase: KSS96_20275.
3-(Methylthio)propanoyl-CoA <=> 3-(Methylthio)acryloyl-CoA. 3-(Methylthio)propanoyl-CoA + Acceptor <=> 3-(Methylthio)acryloyl-CoA + Reduced acceptor (R11130, EC 1.3.99.41). Catalysed by 3-(methylsulfanyl)propanoyl-CoA dehydrogenase: KSS96_11140, KSS96_26230, KSS96_26235, KSS96_26250.
dTDP-4-oxo-6-deoxy-D-glucose <=> dTDP-4-amino-4,6-dideoxy-D-galactose. dTDP-4-amino-4,6-dideoxy-D-galactose + 2-Oxoglutarate <=> dTDP-4-oxo-6-deoxy-D-glucose + L-Glutamate (R04438, EC 2.6.1.59). Catalysed by dTDP-4-amino-4,6-dideoxygalactose transaminase: rffA (KSS96_08775).
Prephenate <=> 3-(4-Hydroxyphenyl)pyruvate. Prephenate + NAD+ <=> 3-(4-Hydroxyphenyl)pyruvate + CO2 + NADH + H+ (R01728, EC 1.3.1.12). Catalysed by cyclohexadieny/prephenate dehydrogenase / 3-phosphoshikimate 1-carboxyvinyltransferase: KSS96_08745.
Benzaldehyde <=> Benzoate. Benzaldehyde + NAD+ + H2O <=> Benzoate + NADH + H+ (R01419, EC 1.2.1.28). Catalysed by benzaldehyde dehydrogenase (NAD): KSS96_11805.
Siroheme <=> 12,18-Didecarboxysiroheme. Siroheme <=> 12,18-Didecarboxysiroheme + 2 CO2 (R12000, EC 4.1.1.111). Catalysed by siroheme decarboxylase: KSS96_17040, KSS96_17045, KSS96_17050, KSS96_17055.
L-Ornithine <=> D-Ornithine (R00672, EC 5.1.1.10). Catalysed by amino-acid racemase: KSS96_15280.
L-Arogenate <=> L-Phenylalanine. L-Arogenate <=> L-Phenylalanine + H2O + CO2 (R00691, EC 4.2.1.51, 4.2.1.91). Catalysed by cyclohexadienyl dehydratase: KSS96_08195; chorismate mutase / prephenate dehydratase: pheA.
L-Ornithine <=> Putrescine. L-Ornithine <=> Putrescine + CO2 (R00670, EC 4.1.1.17). Catalysed by ornithine decarboxylase: KSS96_04885.
UDP-N-acetyl-alpha-D-glucosamine <=> UDP-N-acetyl-D-mannosamine (R00420, EC 5.1.3.14). Catalysed by UDP-N-acetylglucosamine 2-epimerase (non-hydrolysing): wecB, wecB (KSS96_19725).
Hexadecanoic acid <=> Palmitoyl-CoA. ATP + Hexadecanoic acid + CoA <=> AMP + Palmitoyl-CoA + Diphosphate (R01280, EC 6.2.1.3). Catalysed by long-chain-fatty-acid---CoA ligase: KSS96_09565, KSS96_13505, fadD1 (KSS96_22375), fadD2 (KSS96_22380).
Ubiquinone + NADH + H+ => Ubiquinol + NAD+. Ubiquinone + NADH + H+ + 4 H+ <=> Ubiquinol + NAD+ + 4 H+ (R11945, EC 7.1.1.2). Catalysed by NADH-quinone oxidoreductase subunit A: KSS96_17805; NADH-quinone oxidoreductase subunit B: KSS96_17810; NADH-quinone oxidoreductase subunit E: nuoE (KSS96_17820); NADH-quinone oxidoreductase subunit F: nuoF (KSS96_17825); NADH-quinone oxidoreductase subunit G: nuoG (KSS96_17830); NADH-quinone oxidoreductase subunit H: nuoH (KSS96_17835); NADH-quinone oxidoreductase subunit I: nuoI (KSS96_17840); NADH-quinone oxidoreductase subunit J: nuoJ (KSS96_17845); NADH-quinone oxidoreductase subunit K: nuoK (KSS96_17850); NADH-quinone oxidoreductase subunit L: nuoL (KSS96_17855); NADH-quinone oxidoreductase subunit M: nuoM (KSS96_17860); NADH-quinone oxidoreductase subunit N: nuoN (KSS96_17865); NADH-quinone oxidoreductase subunit C/D: nuoC (KSS96_17815).
D-Ribose 5-phosphate <=> 5-Phospho-alpha-D-ribose 1-diphosphate. ATP + D-Ribose 5-phosphate <=> AMP + 5-Phospho-alpha-D-ribose 1-diphosphate (R01049, EC 2.7.6.1). Catalysed by ribose-phosphate pyrophosphokinase: KSS96_04460.
Thiosulfate <=> Sulfate. Thiosulfate + 5 H2O + 8 Ferricytochrome c <=> 2 Sulfate + 8 Ferrocytochrome c + 10 H+ (R10151). Catalysed by sulfane dehydrogenase subunit SoxC: soxC (KSS96_11335); sulfur-oxidizing protein SoxY: KSS96_18485; S-disulfanyl-L-cysteine oxidoreductase SoxD: KSS96_11330.
2-Oxoadipate <=> Glutaryl-CoA. 2-Oxoadipate + CoA + NAD+ <=> Glutaryl-CoA + CO2 + NADH + H+ (R01933, EC 1.2.1.-). Catalysed by dihydrolipoyl dehydrogenase: lpdA; 2-oxoglutarate dehydrogenase E2 component (dihydrolipoamide succinyltransferase): odhB.
3-Dehydroshikimate <=> 3,4-Dihydroxybenzoate. 3-Dehydroshikimate <=> 3,4-Dihydroxybenzoate + H2O (R01627, EC 4.2.1.118). Catalysed by 3-dehydroshikimate dehydratase: KSS96_24775.
Malonyl-[acyl-carrier protein] + Hexadecanoyl-[acp] <=> 3-Oxostearoyl-[acp]. Hexadecanoyl-[acp] + Malonyl-[acyl-carrier protein] <=> 3-Oxostearoyl-[acp] + Acyl-carrier protein + CO2 (R07762, EC 2.3.1.179, 2.3.1.41). Catalysed by 3-oxoacyl-[acyl-carrier-protein] synthase I: KSS96_03070, fabB, KSS96_15055; 3-oxoacyl-[acyl-carrier-protein] synthase II: KSS96_03055, fabF, KSS96_22720.
3-Oxostearoyl-[acp] <=> (3R)-3-Hydroxyoctadecanoyl-[acyl-carrier protein]. 3-Oxostearoyl-[acp] + NADPH + H+ <=> (3R)-3-Hydroxyoctadecanoyl-[acyl-carrier protein] + NADP+ (R07763, EC 1.1.1.100). Catalysed by 3-oxoacyl-[acyl-carrier protein] reductase: fabG, KSS96_04065, KSS96_06065, KSS96_06070, KSS96_10185, KSS96_11765, KSS96_11905, KSS96_13490, KSS96_21495, KSS96_22735.
(3R)-3-Hydroxyoctadecanoyl-[acyl-carrier protein] <=> (2E)-Octadecenoyl-[acp]. (3R)-3-Hydroxyoctadecanoyl-[acyl-carrier protein] <=> (2E)-Octadecenoyl-[acp] + H2O (R07764, EC 2.3.1.-, 4.2.1.-). Catalysed by 3-hydroxyacyl-[acyl-carrier-protein] dehydratase: fabZ.
Retinol <=> Retinal. Retinol + NAD+ <=> Retinal + NADH + H+ (R02124, EC 1.1.1.1). Catalysed by S-(hydroxymethyl)glutathione dehydrogenase / alcohol dehydrogenase: KSS96_07280.
CoA <=> Acyl-carrier protein. CoA + Apo-[acyl-carrier protein] <=> Adenosine 3',5'-bisphosphate + Acyl-carrier protein (R01625, EC 2.7.8.7). Catalysed by enterobactin synthetase component D / holo-[acyl-carrier protein] synthase: KSS96_21860.
Acyl-carrier protein <=> Pantetheine 4'-phosphate. Acyl-carrier protein + H2O <=> Pantetheine 4'-phosphate + Apo-[acyl-carrier protein] (R01623, EC 3.1.4.14). Catalysed by acyl carrier protein phosphodiesterase: KSS96_07725.
Pantetheine 4'-phosphate <=> Dephospho-CoA. Dephospho-CoA + H2O <=> Pantetheine 4'-phosphate + AMP (R03036, EC 3.6.1.9). Catalysed by nucleoside triphosphate diphosphatase: mazG (KSS96_20835).
Acetyl-CoA <=> Malonyl-CoA. Malonyl-CoA <=> Acetyl-CoA + CO2 (R00233, EC 4.1.1.9). Catalysed by malonyl-CoA decarboxylase: KSS96_11055.
Acetoacetyl-CoA <=> Acetoacetate. Succinyl-CoA + Acetoacetate <=> Succinate + Acetoacetyl-CoA (R00410, EC 2.8.3.5). Catalysed by 3-oxoacid CoA-transferase subunit A: KSS96_10475; 3-oxoacid CoA-transferase subunit B: KSS96_10470.
Acetoacetyl-CoA <=> Acetoacetate. ATP + Acetoacetate + CoA <=> AMP + Diphosphate + Acetoacetyl-CoA (R01357, EC 6.2.1.16). Catalysed by acetoacetyl-CoA synthetase: KSS96_13300.
Acetoacetyl-CoA <=> (S)-3-Hydroxybutanoyl-CoA. (S)-3-Hydroxybutanoyl-CoA + NADP+ <=> Acetoacetyl-CoA + NADPH + H+ (R01976, EC 1.1.1.157). Catalysed by 3-hydroxybutyryl-CoA dehydrogenase: KSS96_11065.
(S)-3-Hydroxybutanoyl-CoA <=> (R)-3-Hydroxybutanoyl-CoA (R03276, EC 5.1.2.3). Catalysed by 3-hydroxyacyl-CoA dehydrogenase / enoyl-CoA hydratase / 3-hydroxybutyryl-CoA epimerase: KSS96_21540; 3-hydroxyacyl-CoA dehydrogenase / enoyl-CoA hydratase / 3-hydroxybutyryl-CoA epimerase / enoyl-CoA isomerase: fadB.
(R)-3-Hydroxybutanoyl-CoA <=> Poly-beta-hydroxybutyrate. n (R)-3-Hydroxybutanoyl-CoA <=> Poly-beta-hydroxybutyrate + n CoA (R04254, EC 2.3.1.304). Catalysed by poly[(R)-3-hydroxyalkanoate] polymerase subunit PhaC: phaC (KSS96_02925), phaC (KSS96_02935).
Crotonoyl-CoA <=> Butanoyl-CoA. Butanoyl-CoA + NAD+ <=> Crotonoyl-CoA + NADH + H+ (R01171, EC 1.3.1.44). Catalysed by enoyl-[acyl-carrier protein] reductase / trans-2-enoyl-CoA reductase (NAD+): KSS96_08620.
3-Oxopropanoate <=> beta-Alanine. L-Alanine + 3-Oxopropanoate <=> Pyruvate + beta-Alanine (R00907, EC 2.6.1.18). Catalysed by beta-alanine--pyruvate transaminase: KSS96_04170.
3-Oxopropanoate <=> beta-Alanine. beta-Alanine + 2-Oxoglutarate <=> 3-Oxopropanoate + L-Glutamate (R00908, EC 2.6.1.19). Catalysed by 4-aminobutyrate aminotransferase: KSS96_11590; 4-aminobutyrate aminotransferase / (S)-3-amino-2-methylpropionate transaminase / 5-aminovalerate transaminase: KSS96_06305.
Propanoyl-CoA <=> Propanoyl phosphate. Propanoyl-CoA + Orthophosphate <=> Propanoyl phosphate + CoA (R00921, EC 2.3.1.8). Catalysed by phosphate acetyltransferase: pta.
Propanoyl-CoA <=> 2-Methylacetoacetyl-CoA. Propanoyl-CoA + Acetyl-CoA <=> CoA + 2-Methylacetoacetyl-CoA (R00927, EC 2.3.1.16). Catalysed by acetyl-CoA acyltransferase: fadA, KSS96_19935.
Propanoyl-CoA <=> Enzyme N6-(S-propyldihydrolipoyl)lysine. Propanoyl-CoA + Enzyme N6-(dihydrolipoyl)lysine <=> CoA + Enzyme N6-(S-propyldihydrolipoyl)lysine (R10998, EC 2.3.1.168). Catalysed by 2-oxoisovalerate dehydrogenase E2 component (dihydrolipoyl transacylase): KSS96_18600.
2,5-Dichloro-4-oxohex-2-enedioate <=> 2,5-Dichloro-carboxymethylenebut-2-en-4-olide. 2,5-Dichloro-carboxymethylenebut-2-en-4-olide + H2O <=> 2,5-Dichloro-4-oxohex-2-enedioate (R06835, EC 3.1.1.45). Catalysed by carboxymethylenebutenolidase: KSS96_13715.
Fumarate <=> L-Aspartate. L-Aspartate <=> Fumarate + Ammonia (R00490, EC 4.3.1.1). Catalysed by aspartate ammonia-lyase: aspA (KSS96_00490).
L-Glutamate <=> L-Glutamine. L-Glutamine + H2O <=> L-Glutamate + Ammonia (R00256, EC 3.5.1.2, 3.5.1.38, 6.3.5.5). Catalysed by glutaminase: glsB (KSS96_17250); carbamoyl-phosphate synthase large subunit: carB; carbamoyl-phosphate synthase small subunit: carA; glutamin-(asparagin-)ase: KSS96_19140.
2-Oxoglutaramate <=> 2-Oxoglutarate. 2-Oxoglutaramate + H2O <=> 2-Oxoglutarate + Ammonia (R00269, EC 3.5.1.3). Catalysed by omega-amidase: KSS96_23465.
L-Glutamate <=> D-Glutamate (R00260, EC 5.1.1.3). Catalysed by glutamate racemase: murI (KSS96_04505).
2-Oxoglutarate <=> L-Glutamate. 2 L-Glutamate + NADP+ <=> L-Glutamine + 2-Oxoglutarate + NADPH + H+ (R00114, EC 1.4.1.13). Catalysed by glutamate synthase (NADPH) large chain: gltB; glutamate synthase (NADPH) small chain: KSS96_03030.
L-Glutamate <=> (S)-1-Pyrroline-5-carboxylate. (S)-1-Pyrroline-5-carboxylate + NAD+ + 2 H2O <=> L-Glutamate + NADH + H+ (R00707, EC 1.2.1.88). Catalysed by RHH-type transcriptional regulator, proline utilization regulon repressor / proline dehydrogenase / delta 1-pyrroline-5-carboxylate dehydrogenase: putA.
2-Oxoglutarate <=> L-Glutamate. L-Glutamate + NAD+ + H2O <=> 2-Oxoglutarate + Ammonia + NADH + H+ (R00243, EC 1.4.1.2). Catalysed by glutamate dehydrogenase: KSS96_13600.
Glyoxylate <=> 2-Hydroxy-3-oxopropanoate. 2 Glyoxylate <=> 2-Hydroxy-3-oxopropanoate + CO2 (R00013, EC 4.1.1.47). Catalysed by tartronate-semialdehyde synthase: gcl (KSS96_09360).
Glyoxylate <=> Glycolate. Glycolate + NADP+ <=> Glyoxylate + NADPH + H+ (R00465, EC 1.1.1.79). Catalysed by glyoxylate/hydroxypyruvate/2-ketogluconate reductase: KSS96_05590.
(4R)-4-Hydroxy-2-oxoglutarate <=> L-erythro-4-Hydroxyglutamate. L-erythro-4-Hydroxyglutamate + 2-Oxoglutarate <=> (4R)-4-Hydroxy-2-oxoglutarate + L-Glutamate (R05052, EC 2.6.1.1). Catalysed by aspartate aminotransferase: KSS96_20620.
L-erythro-4-Hydroxyglutamate <=> L-1-Pyrroline-3-hydroxy-5-carboxylate. L-1-Pyrroline-3-hydroxy-5-carboxylate + NAD+ + 2 H2O <=> L-erythro-4-Hydroxyglutamate + NADH + H+ (R04444, EC 1.2.1.88). Catalysed by RHH-type transcriptional regulator, proline utilization regulon repressor / proline dehydrogenase / delta 1-pyrroline-5-carboxylate dehydrogenase: putA.
L-erythro-4-Hydroxyglutamate <=> L-1-Pyrroline-3-hydroxy-5-carboxylate. L-1-Pyrroline-3-hydroxy-5-carboxylate + NADP+ + 2 H2O <=> L-erythro-4-Hydroxyglutamate + NADPH + H+ (R04445, EC 1.2.1.88). Catalysed by RHH-type transcriptional regulator, proline utilization regulon repressor / proline dehydrogenase / delta 1-pyrroline-5-carboxylate dehydrogenase: putA.
L-erythro-4-Hydroxyglutamate <=> L-4-Hydroxyglutamate semialdehyde. L-erythro-4-Hydroxyglutamate + NADH + H+ <=> L-4-Hydroxyglutamate semialdehyde + NAD+ + H2O (R05051, EC 1.2.1.88). Catalysed by RHH-type transcriptional regulator, proline utilization regulon repressor / proline dehydrogenase / delta 1-pyrroline-5-carboxylate dehydrogenase: putA.
Glycolaldehyde <=> Glycolate. Glycolaldehyde + NAD+ + H2O <=> Glycolate + NADH + H+ (R01333, EC 1.2.1.21). Catalysed by lactaldehyde dehydrogenase / glycolaldehyde dehydrogenase: aldA (KSS96_11390).
Pyridoxine <=> Pyridoxine phosphate. ATP + Pyridoxine <=> ADP + Pyridoxine phosphate (R01909, EC 2.7.1.35). Catalysed by pyridoxine kinase: pdxY (KSS96_00615).
Hydroxypyruvate <=> 2-Hydroxy-3-oxopropanoate (R01394, EC 5.3.1.22). Catalysed by hydroxypyruvate isomerase: hyi (KSS96_09355), KSS96_12450.
Glycine <=> L-Threonine. L-Threonine <=> Glycine + Acetaldehyde (R00751, EC 4.1.2.48). Catalysed by threonine aldolase: ltaE (KSS96_22010), KSS96_26435.
Ammonia <=> Hydroxylamine. Ammonia + NAD+ + H2O <=> Hydroxylamine + NADH + H+ (R00143, EC 1.7.99.1). Catalysed by nitrite reductase (NO-forming) / hydroxylamine reductase: KSS96_17020.
Ammonia <=> Carbamoyl phosphate. ATP + Ammonia + HCO3- <=> ADP + Carbamoyl phosphate + H2O (R00150, EC 2.7.2.2). Catalysed by carbamate kinase: arcC (KSS96_22655).
alpha-Aminopropiononitrile <=> Alanine. alpha-Aminopropiononitrile + 2 H2O <=> Alanine + Ammonia (R03542, EC 3.5.5.1). Catalysed by nitrilase: KSS96_16140.
gamma-Amino-gamma-cyanobutanoate <=> Glutamate. gamma-Amino-gamma-cyanobutanoate + 2 H2O <=> Glutamate + Ammonia (R01887, EC 3.5.5.1). Catalysed by nitrilase: KSS96_16140.
Oxaloacetate <=> Pyruvate. Oxaloacetate <=> Pyruvate + CO2 (R00217, EC 4.1.1.112). Catalysed by oxaloacetate decarboxylase: KSS96_15025.
Pyruvate <=> (S)-Lactate. (S)-Lactate + 2 Ferricytochrome c <=> Pyruvate + 2 Ferrocytochrome c + 2 H+ (R00196, EC 1.1.2.3). Catalysed by L-lactate dehydrogenase (cytochrome): KSS96_16635, lldD (KSS96_19810).
Acetate <=> Acetyl adenylate. ATP + Acetate <=> Diphosphate + Acetyl adenylate (R00316, EC 6.2.1.1). Catalysed by acetyl-CoA synthetase: KSS96_12050, KSS96_12265, acs.
Acetyl adenylate <=> Acetyl-CoA. Acetyl adenylate + CoA <=> AMP + Acetyl-CoA (R00236, EC 6.2.1.1). Catalysed by acetyl-CoA synthetase: KSS96_12050, KSS96_12265, acs.
Acetaldehyde <=> Acetate. Acetaldehyde + NAD+ + H2O <=> Acetate + NADH + H+ (R00710, EC 1.2.1.3). Catalysed by aldehyde dehydrogenase (NAD+): KSS96_11045, KSS96_11630.
Acetaldehyde <=> Acetate. Acetaldehyde + NADP+ + H2O <=> Acetate + NADPH + H+ (R00711, EC 1.2.1.-). Catalysed by aldehyde dehydrogenase: KSS96_18470, KSS96_25375.
Acetaldehyde <=> Phosphonoacetaldehyde. Phosphonoacetaldehyde + H2O <=> Acetaldehyde + Orthophosphate (R00747, EC 3.11.1.1). Catalysed by phosphonoacetaldehyde hydrolase: KSS96_18220.
D-Ribose 1,5-bisphosphate <=> 5-Phospho-alpha-D-ribose 1-diphosphate. D-Ribose 1,5-bisphosphate + ATP <=> 5-Phospho-alpha-D-ribose 1-diphosphate + ADP (R06836, EC 2.7.4.23). Catalysed by ribose 1,5-bisphosphokinase: phnN (KSS96_09315).
Methylglyoxal <=> Pyruvate. Methylglyoxal + NAD+ + H2O <=> Pyruvate + NADH + H+ (R00203, EC 1.2.1.22). Catalysed by lactaldehyde dehydrogenase / glycolaldehyde dehydrogenase: aldA.
Pyruvate <=> Acetyl-CoA. Pyruvate + CoA + NAD+ <=> Acetyl-CoA + CO2 + NADH + H+ (R00209, EC 1.2.1.104). Catalysed by pyruvate dehydrogenase E1 component: aceE (KSS96_03260), aceE (KSS96_18255); dihydrolipoyl dehydrogenase: lpdA; pyruvate dehydrogenase E2 component (dihydrolipoyllysine-residue acetyltransferase): aceF (KSS96_03255), KSS96_16960.
Pyruvate <=> (R)-Lactate. (R)-Lactate + Acceptor <=> Pyruvate + Reduced acceptor (R00297, EC 1.1.99.6). Catalysed by D-lactate dehydrogenase: KSS96_24490.
Pyruvate <=> (R)-Lactate. (R)-Lactate + NAD+ <=> Pyruvate + NADH + H+ (R00704, EC 1.1.1.28). Catalysed by D-lactate dehydrogenase: KSS96_17600.
Pyruvate <=> L-Cysteine. L-Cysteine + H2O <=> Hydrogen sulfide + Pyruvate + Ammonia (R00782, EC 4.4.1.13). Catalysed by cysteine-S-conjugate beta-lyase: KSS96_14060.
L-Cystine <=> Thiocysteine. L-Cystine + H2O <=> Pyruvate + Ammonia + Thiocysteine (R02408, EC 4.4.1.13). Catalysed by cysteine-S-conjugate beta-lyase: KSS96_14060.
L-Cysteate <=> 3-Sulfopyruvate. L-Cysteate + 2-Oxoglutarate <=> 3-Sulfopyruvate + L-Glutamate (R02433, EC 2.6.1.1). Catalysed by aspartate aminotransferase: KSS96_20620.
D-Alanine <=> D-Alanyl-D-alanine. ATP + 2 D-Alanine <=> ADP + Orthophosphate + D-Alanyl-D-alanine (R01150, EC 6.3.2.4). Catalysed by D-alanine-D-alanine ligase: ddlA (KSS96_04300), KSS96_05515.
Pyruvate <=> Mercaptopyruvate. Mercaptopyruvate + Thioredoxin <=> Hydrogen sulfide + Pyruvate + Thioredoxin disulfide (R03105, EC 2.8.1.2). Catalysed by thiosulfate/3-mercaptopyruvate sulfurtransferase: KSS96_03480, KSS96_27065.
L-Cysteine <=> D-Cysteine (R00903, EC 5.1.1.10). Catalysed by amino-acid racemase: KSS96_15280.
D-Cysteine <=> Pyruvate. D-Cysteine + H2O <=> Hydrogen sulfide + Ammonia + Pyruvate (R01874, EC 4.4.1.15). Catalysed by D-cysteine desulfhydrase: KSS96_01975.
Pyruvate <=> Acetate. Pyruvate + Ubiquinone + H2O <=> Acetate + Ubiquinol + CO2 (R03145, EC 1.2.5.1). Catalysed by pyruvate dehydrogenase (quinone): KSS96_14360, poxB (KSS96_16390).
3-Sulfinylpyruvate <=> 3-Sulfino-L-alanine. 3-Sulfino-L-alanine + 2-Oxoglutarate <=> 3-Sulfinylpyruvate + L-Glutamate (R02619, EC 2.6.1.1). Catalysed by aspartate aminotransferase: KSS96_20620.
L-Cysteine + [Enzyme]-cysteine <=> [Enzyme]-S-sulfanylcysteine. [Enzyme]-cysteine + L-Cysteine <=> [Enzyme]-S-sulfanylcysteine + L-Alanine (R07460, EC 2.8.1.7). Catalysed by cysteine desulfurase: KSS96_10050, KSS96_23550.
Mercaptopyruvate <=> L-Cysteine. L-Cysteine + 2-Oxoglutarate <=> Mercaptopyruvate + Glutamate (R00896, EC 2.6.1.1). Catalysed by aspartate aminotransferase: KSS96_20620.
Phosphoenolpyruvate <=> Pyruvate. Nucleoside triphosphate + Pyruvate <=> NDP + Phosphoenolpyruvate (R02320, EC 2.7.1.40). Catalysed by pyruvate kinase: pyk.
Oxaloacetate <=> L-Aspartate. L-Aspartate + H2O + Oxygen <=> Oxaloacetate + Ammonia + Hydrogen peroxide (R00357, EC 1.4.3.16). Catalysed by L-aspartate oxidase: nadB.
Glycine <=> N,N-Dimethylglycine. 2 S-Adenosyl-L-methionine + Glycine <=> 2 S-Adenosyl-L-homocysteine + N,N-Dimethylglycine (R10060, EC 2.1.1.156). Catalysed by glycine/sarcosine N-methyltransferase: KSS96_10195.
Glyoxylate <=> Glycolate. Glycolate + NAD+ <=> Glyoxylate + NADH + H+ (R00717, EC 1.1.1.29). Catalysed by glycerate dehydrogenase: KSS96_05390.
2-Oxoglutarate <=> Succinyl-CoA. 2-Oxoglutarate + CoA + NAD+ <=> Succinyl-CoA + CO2 + NADH + H+ (R08549, EC 1.2.1.105). Catalysed by 2-oxoglutarate dehydrogenase E1 component: KSS96_09450; dihydrolipoyl dehydrogenase: lpdA; 2-oxoglutarate dehydrogenase E2 component (dihydrolipoamide succinyltransferase): odhB.
D-Glutamate <=> D-Glutamine. D-Glutamine + H2O <=> D-Glutamate + Ammonia (R01579, EC 3.5.1.2, 3.5.1.38). Catalysed by glutaminase: glsB; glutamin-(asparagin-)ase: KSS96_19140.
L-Glutamine <=> D-Glutamine (R00579, EC 5.1.1.10). Catalysed by amino-acid racemase: KSS96_15280.
5'-Methylthioadenosine <=> 5'-S-Methyl-5'-thioinosine. 5'-Methylthioadenosine + H2O <=> 5'-S-Methyl-5'-thioinosine + Ammonia (R09660, EC 3.5.4.31). Catalysed by 5-methylthioadenosine/S-adenosylhomocysteine deaminase: KSS96_08715.
Succinate semialdehyde <=> 2,4-Dihydroxyhept-2-enedioate. Succinate semialdehyde + Pyruvate <=> 2,4-Dihydroxyhept-2-enedioate (R01647, EC 4.1.2.52). Catalysed by 4-hydroxy-2-oxoheptanedioate aldolase: hpaI (KSS96_11940).
2-Methylpropanoyl-CoA <=> 2-Methylprop-2-enoyl-CoA. 2-Methylpropanoyl-CoA + Acceptor <=> 2-Methylprop-2-enoyl-CoA + Reduced acceptor (R02661, EC 1.3.8.1, 1.3.8.7). Catalysed by butyryl-CoA dehydrogenase: KSS96_15190; acyl-CoA dehydrogenase: KSS96_18110.
2-Methylprop-2-enoyl-CoA <=> (S)-3-Hydroxyisobutyryl-CoA. 2-Methylprop-2-enoyl-CoA + H2O <=> (S)-3-Hydroxyisobutyryl-CoA (R04224, EC 4.2.1.17). Catalysed by enoyl-CoA hydratase: KSS96_11070, KSS96_15185; 3-hydroxyacyl-CoA dehydrogenase / enoyl-CoA hydratase / 3-hydroxybutyryl-CoA epimerase: KSS96_21540; 3-hydroxyacyl-CoA dehydrogenase / enoyl-CoA hydratase / 3-hydroxybutyryl-CoA epimerase / enoyl-CoA isomerase: fadB.
(S)-3-Hydroxyisobutyrate <=> (S)-Methylmalonate semialdehyde. (S)-3-Hydroxyisobutyrate + NAD+ <=> (S)-Methylmalonate semialdehyde + NADH + H+ (R05066, EC 1.1.1.31). Catalysed by 3-hydroxyisobutyrate dehydrogenase: mmsB (KSS96_24095).
(S)-Methylmalonate semialdehyde <=> Propanoyl-CoA. (S)-Methylmalonate semialdehyde + CoA + NAD+ <=> Propanoyl-CoA + CO2 + NADH + H+ (R00935, EC 1.2.1.27). Catalysed by malonate-semialdehyde dehydrogenase (acetylating) / methylmalonate-semialdehyde dehydrogenase: KSS96_04175, KSS96_12275, KSS96_24100.
(S)-Methylmalonate semialdehyde <=> Methylmalonate. (S)-Methylmalonate semialdehyde + NAD+ + H2O <=> Methylmalonate + NADH + H+ (R03869, EC 1.2.1.3). Catalysed by aldehyde dehydrogenase (NAD+): KSS96_11045, KSS96_11630.
(S)-Methylmalonate semialdehyde <=> L-3-Aminoisobutanoate. L-Alanine + (S)-Methylmalonate semialdehyde <=> Pyruvate + L-3-Aminoisobutanoate (R04187, EC 2.6.1.18). Catalysed by beta-alanine--pyruvate transaminase: KSS96_04170.
(S)-Methylmalonate semialdehyde <=> L-3-Aminoisobutanoate. L-3-Aminoisobutanoate + 2-Oxoglutarate <=> (S)-Methylmalonate semialdehyde + L-Glutamate (R04188, EC 2.6.1.22). Catalysed by 4-aminobutyrate aminotransferase / (S)-3-amino-2-methylpropionate transaminase / 5-aminovalerate transaminase: KSS96_06305.
2-Methylpropanoyl-CoA <=> [Dihydrolipoyllysine-residue (2-methylpropanoyl)transferase] S-(2-methylpropanoyl)dihydrolipoyllysine. 2-Methylpropanoyl-CoA + Enzyme N6-(dihydrolipoyl)lysine <=> CoA + [Dihydrolipoyllysine-residue (2-methylpropanoyl)transferase] S-(2-methylpropanoyl)dihydrolipoyllysine (R02662, EC 2.3.1.168). Catalysed by 2-oxoisovalerate dehydrogenase E2 component (dihydrolipoyl transacylase): KSS96_18600.
D-Phenylalanine <=> Phenylpyruvate. D-Phenylalanine + H2O + Quinone <=> Phenylpyruvate + Ammonia + Hydroquinone (R01374, EC 1.4.5.1). Catalysed by D-amino-acid dehydrogenase: dadA (KSS96_00040), KSS96_26785.
Phenylpyruvate <=> 2-Hydroxyphenylacetate. Phenylpyruvate + Oxygen <=> 2-Hydroxyphenylacetate + CO2 (R01372, EC 1.13.11.27). Catalysed by 4-hydroxyphenylpyruvate dioxygenase: hppD.
2-Phenylacetamide <=> Phenylacetic acid. 2-Phenylacetamide + H2O <=> Phenylacetic acid + Ammonia (R02540, EC 3.5.1.4). Catalysed by amidase: KSS96_11735, KSS96_12005, KSS96_12075, KSS96_13755.
Phenylacetic acid <=> Phenylacetaldehyde. Phenylacetaldehyde + NAD+ + H2O <=> Phenylacetic acid + NADH + H+ (R02536, EC 1.2.1.39). Catalysed by phenylacetaldehyde dehydrogenase: KSS96_11585, KSS96_11725, KSS96_11870.
L-Phenylalanine <=> N-Acetyl-L-phenylalanine. Acetyl-CoA + L-Phenylalanine <=> CoA + N-Acetyl-L-phenylalanine (R00693, EC 2.3.1.53). Catalysed by L-phenylalanine/L-methionine N-acetyltransferase: KSS96_15285.
L-Phenylalanine <=> L-Tyrosine. Tetrahydrobiopterin + L-Phenylalanine + Oxygen <=> Dihydrobiopterin + L-Tyrosine + H2O (R01795, EC 1.14.16.1). Catalysed by phenylalanine-4-hydroxylase: phhA (KSS96_20610).
4-Hydroxyphenylacetaldehyde <=> 4-Hydroxyphenylacetate. 4-Hydroxyphenylacetaldehyde + NAD+ + H2O <=> 4-Hydroxyphenylacetate + NADH + H+ (R02695, EC 1.2.1.39). Catalysed by phenylacetaldehyde dehydrogenase: KSS96_11585, KSS96_11725, KSS96_11870.
4-Hydroxyphenylacetate <=> 3,4-Dihydroxyphenylacetate. 4-Hydroxyphenylacetate + Oxygen + NADH + H+ <=> 3,4-Dihydroxyphenylacetate + NAD+ + H2O (R02698, EC 1.14.14.9). Catalysed by 4-hydroxyphenylacetate 3-hydroxylase, reductase component: KSS96_11880; 4-hydroxyphenylacetate 3-monooxygenase: KSS96_11875.
Mandelonitrile <=> Prunasin. Prunasin + H2O <=> Mandelonitrile + D-Glucose (R02558, EC 3.2.1.21). Catalysed by beta-glucosidase: bglX (KSS96_07765), KSS96_18970.
Prunasin <=> Amygdalin. Prunasin + D-Glucose <=> Amygdalin + H2O (R02985, EC 3.2.1.21). Catalysed by beta-glucosidase: bglX, KSS96_18970.
Quercetin <=> Isoquercitrin. Isoquercitrin + H2O <=> Quercetin + beta-D-Glucose (R13065, EC 3.2.1.21). Catalysed by beta-glucosidase: bglX, KSS96_18970.
Feruloyl-CoA <=> 4-Hydroxy-3-methoxyphenyl-beta-hydroxypropanoyl-CoA. Feruloyl-CoA + H2O <=> 4-Hydroxy-3-methoxyphenyl-beta-hydroxypropanoyl-CoA (R05772, EC 4.1.2.61). Catalysed by feruloyl-CoA hydratase/lyase: KSS96_11835.
4-Hydroxy-3-methoxyphenyl-beta-hydroxypropanoyl-CoA <=> 4-Hydroxy-3-methoxy-benzaldehyde. 4-Hydroxy-3-methoxyphenyl-beta-hydroxypropanoyl-CoA <=> 4-Hydroxy-3-methoxy-benzaldehyde + Acetyl-CoA (R05773, EC 4.1.2.61). Catalysed by feruloyl-CoA hydratase/lyase: KSS96_11835.
4-Hydroxy-3-methoxy-benzaldehyde <=> Vanillate. 4-Hydroxy-3-methoxy-benzaldehyde + NAD+ + H2O <=> Vanillate + NADH + H+ (R05699, EC 1.2.1.67). Catalysed by vanillin dehydrogenase: KSS96_11840.
Ferulate <=> Feruloyl-CoA. Ferulate + CoA + ATP <=> Feruloyl-CoA + Products of ATP breakdown (R05744, EC 6.2.1.34). Catalysed by trans-feruloyl-CoA synthase: KSS96_11845.
Itaconate <=> Itaconyl-CoA. ATP + Itaconate + CoA <=> ADP + Orthophosphate + Itaconyl-CoA (R02404, EC 6.2.1.5). Catalysed by succinyl-CoA synthetase alpha subunit: sucD; succinyl-CoA synthetase beta subunit: sucC.
2-Deoxy-5-keto-D-gluconic acid 6-phosphate <=> 2-Deoxy-5-keto-D-gluconic acid. 2-Deoxy-5-keto-D-gluconic acid + ATP <=> 2-Deoxy-5-keto-D-gluconic acid 6-phosphate + ADP (R05661, EC 2.7.1.92). Catalysed by 5-dehydro-2-deoxygluconokinase: iolC (KSS96_13015).
D-Ribulose 5-phosphate <=> D-Ribulose. ATP + D-Ribulose <=> ADP + D-Ribulose 5-phosphate (R01526, EC 2.7.1.16). Catalysed by ribulokinase: KSS96_18755.
GTP <=> GMP. GTP + H2O <=> GMP + Diphosphate (R00426, EC 3.6.1.9). Catalysed by nucleoside triphosphate diphosphatase: mazG.
GTP <=> Guanosine 3'-diphosphate 5'-triphosphate. ATP + GTP <=> AMP + Guanosine 3'-diphosphate 5'-triphosphate (R00429, EC 2.7.6.5). Catalysed by GTP pyrophosphokinase: relA (KSS96_20840); GTP diphosphokinase / guanosine-3',5'-bis(diphosphate) 3'-diphosphatase: spoT (KSS96_00170).
Guanosine 3'-diphosphate 5'-triphosphate <=> Guanosine 3',5'-bis(diphosphate). Guanosine 3'-diphosphate 5'-triphosphate + H2O <=> Guanosine 3',5'-bis(diphosphate) + Orthophosphate (R03409, EC 3.6.1.11, 3.6.1.40). Catalysed by exopolyphosphatase / guanosine-5'-triphosphate,3'-diphosphate pyrophosphatase: ppx (KSS96_27630).
Guanosine 3',5'-bis(diphosphate) <=> GDP. Guanosine 3',5'-bis(diphosphate) + H2O <=> GDP + Diphosphate (R00336, EC 3.1.7.2). Catalysed by GTP diphosphokinase / guanosine-3',5'-bis(diphosphate) 3'-diphosphatase: spoT.
GDP <=> GTP. GTP + Pyruvate <=> GDP + Phosphoenolpyruvate (R00430, EC 2.7.1.40). Catalysed by pyruvate kinase: pyk.
GTP <=> 3',5'-Cyclic GMP. GTP <=> 3',5'-Cyclic GMP + Diphosphate (R00434, EC 4.6.1.1). Catalysed by adenylate cyclase, class 1: KSS96_27780.
